De Novo Triacylglycerol Biosynthesis TG(20:3(8Z,11Z,14Z)/15:0/22:6(4Z,7Z,10Z,13Z,16Z,19Z)) (SMP0034976, PW035878)

Organism: Homo sapiens
Category: Metabolic

Description:
A triglyceride (TG, triacylglycerol, TAG, or triacylglyceride) is an ester derived from glycerol and three fatty acids. Triglycerides are the main constituents of body fat in humans and other animals, as well as vegetable fat. They are also present in the blood to enable the bidirectional transference of adipose fat and blood glucose from the liver, and are a major component of human skin oils. (Wikipedia) De novo biosynthesis of triglycerides is also known as the phosphatidic acid pathway, and it is mainly associated with the liver and adipose tissue. All membrane-localized enzymes are coloured dark green in the image. First, dihydroxyacetone phosphate (or glycerone phosphate) from glycolysis is used by the cytosolic enzyme glycerol-3-phosphate dehydrogenase [NAD(+)] to synthesize sn-glycerol 3-phosphate. Second, the mitochondrial outer membrane enzyme glycerol-3-phosphate acyltransferase esterifies an acyl-group to the sn-1 position of sn-glycerol 3-phosphate to form 1-acyl-sn-glycerol 3-phosphate (lysophosphatidic acid or LPA). The next three steps are localized to the endoplasmic reticulum membrane. The enzyme 1-acyl-sn-glycerol-3-phosphate acyltransferase converts LPA into phosphatidic acid (1,2-diacyl-sn-glycerol 3-phosphate) by esterifying an acyl-group to the sn-2 position of the glycerol backbone. Next, magnesium-dependent phosphatidate phosphatase catalyzes the conversion of phosphatidic acid into diacylglycerol. Last, the enzyme diacylglycerol O-acyltransferase synthesizes triacylglycerol from diacylglycerol and a fatty acyl-CoA.

Reactions and transport:
1. NADH + Dihydroxyacetone phosphate + Hydrogen Ion => NAD + Glycerol 3-phosphate; catalysed by Glycerol-3-phosphate dehydrogenase [NAD(+)], cytoplasmic (GPD1)
2. Dihomo-gamma-Linolenoyl-CoA + Glycerol 3-phosphate => Coenzyme A + LPA(20:3(8Z,11Z,14Z)/0:0); catalysed by Glycerol-3-phosphate acyltransferase 1, mitochondrial (GPAM)
3. Pentadecanoyl-CoA + LPA(20:3(8Z,11Z,14Z)/0:0) => Coenzyme A + PA(20:3(8Z,11Z,14Z)/15:0); catalysed by 1-acyl-sn-glycerol-3-phosphate acyltransferase alpha (AGPAT1)
4. Water + PA(20:3(8Z,11Z,14Z)/15:0) => Phosphate + DG(20:3(8Z,11Z,14Z)/15:0/0:0); catalysed by Phosphatidate phosphatase LPIN1 (LPIN1)
5. Docosahexaenoyl-CoA + DG(20:3(8Z,11Z,14Z)/15:0/0:0) => Coenzyme A + TG(20:3(8Z,11Z,14Z)/15:0/22:6(4Z,7Z,10Z,13Z,16Z,19Z)); catalysed by Diacylglycerol O-acyltransferase 1 (DGAT1)

Linked pathways:
Glycolysis via Dihydroxyacetone phosphate

Proteins:
Glycerol-3-phosphate acyltransferase 1, mitochondrial (GPAM, Q9HCL2); Glycerol-3-phosphate dehydrogenase [NAD(+)], cytoplasmic (GPD1, P21695); 1-acyl-sn-glycerol-3-phosphate acyltransferase alpha (AGPAT1, Q99943); Diacylglycerol O-acyltransferase 1 (DGAT1, O75907); Phosphatidate phosphatase LPIN1 (LPIN1, Q14693)

Metabolites:
Coenzyme A; DG(20:3(8Z,11Z,14Z)/15:0/0:0); Dihomo-gamma-Linolenoyl-CoA; Dihydroxyacetone phosphate; Docosahexaenoyl-CoA; Glycerol 3-phosphate; Hydrogen Ion; LPA(20:3(8Z,11Z,14Z)/0:0); NAD; NADH; PA(20:3(8Z,11Z,14Z)/15:0); Pentadecanoyl-CoA; Phosphate; TG(20:3(8Z,11Z,14Z)/15:0/22:6(4Z,7Z,10Z,13Z,16Z,19Z)); Water

References:
PMID 18238778, PMID 21873652, PMID 16214399, PMID 8944226, PMID 24549054, PMID 7772607, PMID 14702039, PMID 17974005